Organism: Homo sapiens
Category: Metabolite Pathway / Metabolic

Summary:
A triglyceride (TG, triacylglycerol, TAG, or triacylglyceride) is an ester derived from glycerol and three fatty acids. Triglycerides are the main constituents of body fat in humans and other animals, as well as vegetable fat. They are also present in the blood to enable the bidirectional transference of adipose fat and blood glucose from the liver, and are a major component of human skin oils. (Wikipedia) De novo biosynthesis of triglycerides is also known as the phosphatidic acid pathway, and it is mainly associated with the liver and adipose tissue. All membrane-localized enzymes are coloured dark green in the image. First, dihydroxyacetone phosphate (or glycerone phosphate) from glycolysis is used by the cytosolic enzyme glycerol-3-phosphate dehydrogenase [NAD(+)] to synthesize sn-glycerol 3-phosphate. Second, the mitochondrial outer membrane enzyme glycerol-3-phosphate acyltransferase esterifies an acyl-group to the sn-1 position of sn-glycerol 3-phosphate to form 1-acyl-sn-glycerol 3-phosphate (lysophosphatidic acid or LPA). The next three steps are localized to the endoplasmic reticulum membrane. The enzyme 1-acyl-sn-glycerol-3-phosphate acyltransferase converts LPA into phosphatidic acid (1,2-diacyl-sn-glycerol 3-phosphate) by esterifying an acyl-group to the sn-2 position of the glycerol backbone. Next, magnesium-dependent phosphatidate phosphatase catalyzes the conversion of phosphatidic acid into diacylglycerol. Last, the enzyme diacylglycerol O-acyltransferase synthesizes triacylglycerol from diacylglycerol and a fatty acyl-CoA.

Steps:
1. NADH + Dihydroxyacetone phosphate + Hydrogen Ion => NAD + Glycerol 3-phosphate; catalyst: Glycerol-3-phosphate dehydrogenase [NAD(+)], cytoplasmic (GPD1)
2. Stearoyl-CoA + Glycerol 3-phosphate => Coenzyme A + LPA(18:0/0:0); catalyst: Glycerol-3-phosphate acyltransferase 1, mitochondrial (GPAM)
3. Docosahexaenoyl-CoA + LPA(18:0/0:0) => Coenzyme A + PA(18:0/22:6(4Z,7Z,10Z,13Z,16Z,19Z)); catalyst: 1-acyl-sn-glycerol-3-phosphate acyltransferase alpha (AGPAT1)
4. Water + PA(18:0/22:6(4Z,7Z,10Z,13Z,16Z,19Z)) => DG(18:0/22:6(4Z,7Z,10Z,13Z,16Z,19Z)/0:0) + Phosphate; catalyst: Phosphatidate phosphatase LPIN1 (LPIN1)
5. Docosahexaenoyl-CoA + DG(18:0/22:6(4Z,7Z,10Z,13Z,16Z,19Z)/0:0) => Coenzyme A + TG(18:0/22:6(4Z,7Z,10Z,13Z,16Z,19Z)/22:6(4Z,7Z,10Z,13Z,16Z,19Z)); catalyst: Diacylglycerol O-acyltransferase 1 (DGAT1)

Linked pathways:
Glycolysis via Dihydroxyacetone phosphate

Proteins:
Glycerol-3-phosphate acyltransferase 1, mitochondrial (GPAM, Q9HCL2); Glycerol-3-phosphate dehydrogenase [NAD(+)], cytoplasmic (GPD1, P21695); 1-acyl-sn-glycerol-3-phosphate acyltransferase alpha (AGPAT1, Q99943); Diacylglycerol O-acyltransferase 1 (DGAT1, O75907); Phosphatidate phosphatase LPIN1 (LPIN1, Q14693)

Metabolites:
Coenzyme A; DG(18:0/22:6(4Z,7Z,10Z,13Z,16Z,19Z)/0:0); Dihydroxyacetone phosphate; Docosahexaenoyl-CoA; Glycerol 3-phosphate; Hydrogen Ion; LPA(18:0/0:0); NAD; NADH; PA(18:0/22:6(4Z,7Z,10Z,13Z,16Z,19Z)); Phosphate; Stearoyl-CoA; TG(18:0/22:6(4Z,7Z,10Z,13Z,16Z,19Z)/22:6(4Z,7Z,10Z,13Z,16Z,19Z)); Water

References:
PMID 18238778, PMID 21873652, PMID 16214399, PMID 8944226, PMID 24549054, PMID 7772607, PMID 14702039, PMID 17974005

Pathway: De Novo Triacylglycerol Biosynthesis TG(18:0/22:6(4Z,7Z,10Z,13Z,16Z,19Z)/22:6(4Z,7Z,10Z,13Z,16Z,19Z)) (SMP0018862, PW019737)